Cardiolipin Biosynthesis CL(10:0/14:1(11Z)/20:0/28:1(11Z)) (PW004440)

Organism: Saccharomyces cerevisiae S288C
Source: YMDB

Reactions of these enzymes among the pathway's metabolites:
1. PA(10:0/14:1(11Z)) + Hydrogen Ion + Cytidine triphosphate => Pyrophosphate + CDP-DG(10:0/14:1(11Z)); enzyme: Phosphatidate cytidylyltransferase (CDS1), Phosphatidate cytidylyltransferase, mitochondrial (TAM41)
2. CDP-DG(10:0/14:1(11Z)) + Glycerol 3-phosphate => PGP(16:0/16:0) + Hydrogen Ion + Cytidine monophosphate; enzyme: CDP-diacylglycerol--glycerol-3-phosphate 3-phosphatidyltransferase (PGS1)
3. PGP(16:0/16:0) + water => phosphate + PG(16:0/16:0); enzyme: Phosphatidylglycerophosphatase GEP4, mitochondrial (GEP4)
4. PG(16:0/16:0) + CDP-DG(20:0/28:1(11Z)) => Cytidine monophosphate + Hydrogen Ion + CL(10:0/14:1(11Z)/20:0/28:1(11Z)); enzyme: Cardiolipin synthase (CRD1)
5. CL(10:0/14:1(11Z)/20:0/28:1(11Z)) => 1-MLCL(0:0/16:0/16:0/16:0); enzyme: Cld1p (N1P9W4)
6. 2-MLCL(16:0/16:0/16:0/0:0) => CL(10:0/14:1(11Z)/20:0/28:1(11Z)); enzyme: Taz1p (N1NWI7)

Proteins:
Probable 1-acyl-sn-glycerol-3-phosphate acyltransferase (SLC1, YDL052C, P33333); Glycerol-3-phosphate O-acyltransferase 1 (GPT1, YBL011W, P32784); Glycerol-3-phosphate O-acyltransferase 2 (GPT2, YKR067W, P36148); Lysophospholipid acyltransferase (ALE1, YOR175C, Q08548); CDP-diacylglycerol--glycerol-3-phosphate 3-phosphatidyltransferase (PGS1, YCL004W, P25578); Phosphatidate cytidylyltransferase (CDS1, YBR029C, P38221); Cardiolipin synthase (CRD1, YDL142C, Q07560); Lipase 5 (TGL5, YOR081C, Q12043); Lipase 4 (TGL4, YKR089C, P36165); Phosphatidylglycerophosphatase GEP4, mitochondrial (GEP4, YHR100C, P38812); Taz1p (N1NWI7); Cld1p (N1P9W4); Mitochondrial distribution and morphology protein 35 (MDM35, YKL053C-A, O60200); Mitochondrial distribution and morphology protein 10 (MDM10, YAL010C, P18409); Maintenance of mitochondrial morphology protein 1 (MMM1, YLL006W, P41800); Mitochondrial distribution and morphology protein 34 (MDM34, YGL219C, P53083); Phosphatidate cytidylyltransferase, mitochondrial (TAM41, YGR046W, P53230); Protein UPS1, mitochondrial (UPS1, YLR193C, Q05776); Lysophosphatidic acid:oleoyl-CoA acyltransferase 1 (LOA1, YPR139C, Q06508); Mitochondrial distribution and morphology protein 12 (MDM12, YOL009C, Q92328)

Metabolites:
Coenzyme A; Glycerol 3-phosphate; Pyrophosphate; LPA(16:0/0:0); Cytidine triphosphate; Palmityl-CoA; Dihydroxyacetone phosphate; Cytidine monophosphate; NADPH; NADP; hexadec-2-enoyl-CoA; palmitoyl-CoA; hydron; water; phosphate; PA(16:0/16:1(9Z)); CL(10:0/14:1(11Z)/20:0/28:1(11Z)); 1-MLCL(0:0/16:0/16:0/16:0); 2-MLCL(16:0/16:0/16:0/0:0); CDP-DG(10:0/14:1(11Z)); CDP-DG(20:0/28:1(11Z)); PA(10:0/14:1(11Z)); PGP(16:0/16:0); PG(16:0/16:0); Glycerone phosphate